Organism: Drosophila melanogaster
Category: Metabolite Pathway / Metabolic

## Reactions and transport
1. Ethanolamine + Adenosine triphosphate => Adenosine diphosphate + Hydrogen Ion + O-Phosphoethanolamine; enzyme: Ethanolamine kinase (eas)
2. Cytidine triphosphate + O-Phosphoethanolamine => CDP-Ethanolamine + Pyrophosphate; enzyme: Phosphoethanolamine cytidylyltransferase, isoform D (Pect); EC 2.7.7.14
3. CDP-Ethanolamine + DG(18:1(11Z)/20:1(11Z)/0:0) => Cytidine monophosphate + PE(18:1(11Z)/20:1(11Z)); enzyme: Bb in a boxcar, isoform B (bbc)
4. Transport: PE(18:1(11Z)/20:1(11Z)) [Endoplasmic Reticulum Membrane] => PE(18:1(11Z)/20:1(11Z)) [Mitochondrial Inner Membrane]
5. Transport: PS(18:1(11Z)/20:1(11Z)) [Endoplasmic Reticulum Membrane] => PS(18:1(11Z)/20:1(11Z)) [Mitochondrial Inner Membrane]
6. PS(18:1(11Z)/20:1(11Z)) => Carbon dioxide + PE(18:1(11Z)/20:1(11Z)); enzyme: Phosphatidylserine decarboxylase proenzyme, mitochondrial (Pisd)
7. Choline + Adenosine triphosphate => Adenosine diphosphate + Phosphorylcholine; enzyme: CG2201, isoform E (CG2201)
8. Cytidine triphosphate + Phosphorylcholine => CDP-Choline + Pyrophosphate; enzyme: CTP:phosphocholine cytidylyltransferase 1, isoform A (Pcyt1); EC 2.7.7.15
9. DG(18:1(11Z)/20:1(11Z)/0:0) + CDP-Choline => Cytidine monophosphate + PC(18:1(11Z)/20:1(11Z)) + Hydrogen Ion; enzyme: Bb in a boxcar, isoform B (bbc)
10. PC(18:1(11Z)/20:1(11Z)) + L-Serine => PS(18:1(11Z)/20:1(11Z)) + Choline; enzyme: CG4825, isoform A (Pss); EC 2.7.8.-

## Proteins
CG4825, isoform A (Pss, Q9VPD3); Ethanolamine kinase (eas, P54352); CG2201, isoform E (CG2201, Q2PDP3); Phosphatidylserine decarboxylase proenzyme, mitochondrial (Pisd, Q9VCE0); CTP:phosphocholine cytidylyltransferase 1, isoform A (Pcyt1, Q7K4C7); Phosphoethanolamine cytidylyltransferase, isoform D (Pect, Q86PD6); Bb in a boxcar, isoform B (bbc, A1Z9E0)

## Metabolites
Adenosine diphosphate; Adenosine triphosphate; CDP-Choline; CDP-Ethanolamine; Carbon dioxide; Choline; Cytidine monophosphate; Cytidine triphosphate; DG(18:1(11Z)/20:1(11Z)/0:0); Ethanolamine; Hydrogen Ion; L-Serine; O-Phosphoethanolamine; PC(18:1(11Z)/20:1(11Z)); PE(18:1(11Z)/20:1(11Z)); PS(18:1(11Z)/20:1(11Z)); Phosphorylcholine; Pyrophosphate

## Summary
Phosphatidylcholines (PC) are a class of phospholipids that incorporate a phosphocholine headgroup into a diacylglycerol backbone. They are the most abundant phospholipid in eukaryotic cell membranes and has both structural and signalling roles. In eukaryotes, there exist two phosphatidylcholine biosynthesis pathways: the Kennedy pathway and the methylation pathway. The Kennedy pathway begins with the direct phosphorylation of free choline into phosphocholine followed by conversion into CDP-choline and subsequently phosphatidylcholine. It is the major synthesis route in animals. In the visualization, all enzymes that are dark green in colour are membrane-localized. The first reaction of the Kennedy pathway involves the cytosol-localized enzyme choline/ethanolamine kinase catalyzing the conversion of choline into phosphocholine. Second, choline-phosphate cytidylyltransferase, localized to the endoplasmic reticulum membrane, catalyzes the conversion of phosphocholine to CDP-choline. Last, choline/ethanolaminephosphotransferase catalyzes phosphatidylcholine biosynthesis from CDP-choline. A parallel Kennedy pathway forms phosphatidylethanolamine from ethanolamine. Phosphatidylethanolamines (PE) are a class of phospholipids that incorporate a phosphoric acid headgroup into a diacylglycerol backbone. They are the second most abundant phospholipid in eukaryotic cell membranes, and contrary to phosphatidylcholine, they are concentrated with phosphatidylserine in the cell membrane's inner leaflet. Phosphatidylethanolamine is also synthesized from phosphatidylserine at the mitochondrial inner membrane by phosphatidylserine decarboxylase. Phosphatidylserine, itself, is synthesized using a base-exchange reaction with phosphatidylcholine. This reaction is catalyzed by phosphatidylserine synthase which is located in the endoplasmic reticulum membrane.

## References
PMID 21676256, PMID 10731132, PMID 12537568, PMID 12537572, PMID 7923374

Pathway: Phosphatidylcholine/Phosphatidylethanolamine Biosynthesis PC(18:1(11Z)/20:1(11Z)) | PE(18:1(11Z)/20:1(11Z)) (SMP0100338, PW101366)